Lactobacillus plantarum strain DSM 13273 (Tjmoutinho/Lactobacillus): Carbon fixation in photosynthetic organisms
Organism: Lactiplantibacillus plantarum
4 reactions and 6 genes.
The model file names no subsystems; reactions are grouped by the subsystem or pathway that their identifiers have in BiGG, VMH, KEGG or MetaCyc, so a group may be only a fragment of its pathway.

1. Sedoheptulose 1,7-bisphosphate D-glyceraldehyde-3-phosphate-lyase, EC 4.1.2.-, 4.1.2.13
   Sedoheptulose 1,7-bisphosphate ⇌ Glycerone-phosphate + D-Erythrose4-phosphate  (cytosol)
   Genes: 1590_._166_._peg_._2221

2. D-Fructose 6-phosphate:D-glyceraldehyde-3-phosphate glycolaldehyde transferase, EC 2.2.1.1
   D-fructose-6-phosphate + Glyceraldehyde3-phosphate ⇌ D-Xylulose5-phosphate + D-Erythrose4-phosphate  (cytosol)
   Genes: 1590_._166_._peg_._1092 or 1590_._166_._peg_._1893

3. Sedoheptulose 1,7-bisphosphate 1-phosphohydrolase, EC 3.1.3.11, 3.1.3.37
   H2O + Sedoheptulose 1,7-bisphosphate → Phosphate + Sedoheptulose7-phosphate  (cytosol)
   Genes: 1590_._166_._peg_._345

4. D-fructose-6-phosphate D-erythrose-4-phosphate-lyase (adding phosphate; acetyl-phosphate-forming), EC 4.1.2.22
   Phosphate + D-fructose-6-phosphate → H2O + Acetylphosphate + D-Erythrose4-phosphate  (cytosol)
   Genes: 1590_._166_._peg_._1881 or 1590_._166_._peg_._2554

Genes: 1590_._166_._peg_._2221, 1590_._166_._peg_._345, 1590_._166_._peg_._1881, 1590_._166_._peg_._2554, 1590_._166_._peg_._1092, 1590_._166_._peg_._1893